# Glycolysis / Gluconeogenesis - Mycoplasmopsis synoviae ATCC 25204
KEGG pathway mso00010
Organism: Mycoplasmopsis synoviae ATCC 25204 (Prokaryotes > Bacteria > Mycoplasmatota > Mycoplasmopsis)
Projected from a reference pathway through KEGG orthologs, so not all of it need apply to this organism.
Only part of this genome's gene assignments is listed here.
Class: Metabolism > Carbohydrate metabolism

Glycolysis is the process of converting glucose into pyruvate and generating small amounts of ATP (energy) and NADH (reducing power). It is a central pathway that produces important precursor metabolites: six-carbon compounds of glucose-6P and fructose-6P and three-carbon compounds of glycerone-P, glyceraldehyde-3P, glycerate-3P, phosphoenolpyruvate, and pyruvate. Acetyl-CoA, another important precursor metabolite, is produced by oxidative decarboxylation of pyruvate. When the enzyme genes of this pathway are examined in completely sequenced genomes, the reaction steps of three-carbon compounds from glycerone-P to pyruvate form a conserved core module, which is found in almost all organisms and which sometimes contains operon structures in bacterial genomes. Gluconeogenesis is a synthesis pathway of glucose from noncarbohydrate precursors. It is essentially a reversal of glycolysis with minor variations of alternative paths.

Glycolysis, core module involving three-carbon compounds (module M00002, complete in this genome):
1) Glycerone phosphate <=> D-Glyceraldehyde 3-phosphate. D-Glyceraldehyde 3-phosphate <=> Glycerone phosphate (R01015, EC 5.3.1.1). Catalysed by triosephosphate isomerase (TIM): VY93_02650.
2) D-Glyceraldehyde 3-phosphate <=> 3-Phospho-D-glyceroyl phosphate. D-Glyceraldehyde 3-phosphate + Orthophosphate + NAD+ <=> 3-Phospho-D-glyceroyl phosphate + NADH + H+ (R01061, EC 1.2.1.12). Catalysed by glyceraldehyde 3-phosphate dehydrogenase (phosphorylating): VY93_01150, VY93_01470.
3) 3-Phospho-D-glyceroyl phosphate <=> 3-Phospho-D-glycerate. ATP + 3-Phospho-D-glycerate <=> ADP + 3-Phospho-D-glyceroyl phosphate (R01512, EC 2.7.2.3). Catalysed by phosphoglycerate kinase: VY93_00620.
4) 3-Phospho-D-glycerate <=> 2-Phospho-D-glycerate. 2-Phospho-D-glycerate <=> 3-Phospho-D-glycerate (R01518, EC 5.4.2.12). Catalysed by 2,3-bisphosphoglycerate-independent phosphoglycerate mutase: VY93_03570.
5) 2-Phospho-D-glycerate <=> Phosphoenolpyruvate. 2-Phospho-D-glycerate <=> Phosphoenolpyruvate + H2O (R00658, EC 4.2.1.11). Catalysed by enolase 1/2/3: VY93_00070.
6) Phosphoenolpyruvate => Pyruvate. ATP + Pyruvate <=> ADP + Phosphoenolpyruvate (R00200, EC 2.7.1.40). Catalysed by pyruvate kinase: VY93_03530.

Pyruvate oxidation, pyruvate => acetyl-CoA (module M00307, complete in this genome):
1) Pyruvate + Thiamin diphosphate => 2-(alpha-Hydroxyethyl)thiamine diphosphate. Pyruvate + Thiamin diphosphate <=> 2-(alpha-Hydroxyethyl)thiamine diphosphate + CO2 (R00014, EC 1.2.4.1). Catalysed by pyruvate dehydrogenase E1 component subunit alpha: VY93_01480; pyruvate dehydrogenase E1 component subunit beta: VY93_01485.
2) 2-(alpha-Hydroxyethyl)thiamine diphosphate + Enzyme N6-(lipoyl)lysine <=> [Dihydrolipoyllysine-residue acetyltransferase] S-acetyldihydrolipoyllysine + Thiamin diphosphate (R03270, EC 1.2.4.1). Catalysed by pyruvate dehydrogenase E1 component subunit alpha: VY93_01480; pyruvate dehydrogenase E1 component subunit beta: VY93_01485.
3) [Dihydrolipoyllysine-residue acetyltransferase] S-acetyldihydrolipoyllysine <=> Acetyl-CoA + Enzyme N6-(dihydrolipoyl)lysine. Acetyl-CoA + Enzyme N6-(dihydrolipoyl)lysine <=> CoA + [Dihydrolipoyllysine-residue acetyltransferase] S-acetyldihydrolipoyllysine (R02569, EC 2.3.1.12). Catalysed by pyruvate dehydrogenase E2 component (dihydrolipoyllysine-residue acetyltransferase): VY93_01490.
  Alternative to steps 1-3: Pyruvate => Acetyl-CoA. Pyruvate + CoA + NAD+ <=> Acetyl-CoA + CO2 + NADH + H+ (R00209, EC 1.2.1.104). Catalysed by pyruvate dehydrogenase E1 component subunit alpha: VY93_01480; pyruvate dehydrogenase E1 component subunit beta: VY93_01485; dihydrolipoyl dehydrogenase: VY93_01495; pyruvate dehydrogenase E2 component (dihydrolipoyllysine-residue acetyltransferase): VY93_01490.
4) Enzyme N6-(dihydrolipoyl)lysine <=> Enzyme N6-(lipoyl)lysine. Enzyme N6-(dihydrolipoyl)lysine + NAD+ <=> Enzyme N6-(lipoyl)lysine + NADH + H+ (R07618, EC 1.8.1.4). Catalysed by dihydrolipoyl dehydrogenase: VY93_01495.

Glycolysis (Embden-Meyerhof pathway), glucose => pyruvate (module M00001, partly present):
1) alpha-D-Glucose => alpha-D-Glucose 6-phosphate. Reaction R01786 or R02189 or R09085.
2) alpha-D-Glucose 6-phosphate <=> D-Fructose 6-phosphate (R13199, EC 5.3.1.9). Catalysed by glucose-6-phosphate isomerase: VY93_02635.
3) D-Fructose 6-phosphate => D-Fructose 1,6-bisphosphate. ATP + D-Fructose 6-phosphate <=> ADP + D-Fructose 1,6-bisphosphate (R00756, EC 2.7.1.11). Catalysed by 6-phosphofructokinase 1: VY93_01620.
4) D-Fructose 1,6-bisphosphate <=> Glycerone phosphate + D-Glyceraldehyde 3-phosphate (R01068, EC 4.1.2.13). Catalysed by fructose-bisphosphate aldolase, class II: VY93_01925.
5) Glycerone phosphate <=> D-Glyceraldehyde 3-phosphate. Reaction R01015 (VY93_02650), as in step 1 of module M00002.
6) D-Glyceraldehyde 3-phosphate <=> 3-Phospho-D-glyceroyl phosphate. Reaction R01061 (VY93_01150, VY93_01470), as in step 2 of module M00002.
7) 3-Phospho-D-glyceroyl phosphate <=> 3-Phospho-D-glycerate. Reaction R01512 (VY93_00620), as in step 3 of module M00002.
8) 3-Phospho-D-glycerate <=> 2-Phospho-D-glycerate. Reaction R01518 (VY93_03570), as in step 4 of module M00002.
9) 2-Phospho-D-glycerate <=> Phosphoenolpyruvate. Reaction R00658 (VY93_00070), as in step 5 of module M00002.
10) Phosphoenolpyruvate => Pyruvate. Reaction R00200 (VY93_03530), as in step 6 of module M00002.

Further reactions:
  alpha-D-Glucose 6-phosphate <=> beta-D-Glucose 6-phosphate (R02739, EC 5.3.1.9). Catalysed by glucose-6-phosphate isomerase: VY93_02635.
  alpha-D-Glucose 6-phosphate <=> beta-D-Fructose 6-phosphate (R02740, EC 5.3.1.9). Catalysed by glucose-6-phosphate isomerase: VY93_02635.
  Acetaldehyde <=> Acetate. Acetaldehyde + NAD+ + H2O <=> Acetate + NADH + H+ (R00710, EC 1.2.1.3). Catalysed by aldehyde dehydrogenase (NAD+): VY93_00425.
  (S)-Lactate <=> Pyruvate. (S)-Lactate + NAD+ <=> Pyruvate + NADH + H+ (R00703, EC 1.1.1.27). Catalysed by L-lactate dehydrogenase: VY93_02500.
  D-Glucose => alpha-D-Glucose 6-phosphate. Protein N(pi)-phospho-L-histidine + D-Glucose <=> Protein histidine + alpha-D-Glucose 6-phosphate (R02738, EC 2.7.1.199). Catalysed by glucose PTS system EIICBA or EIICB component: VY93_00785.

Modules complete in this genome:
  Glycolysis, core module involving three-carbon compounds (M00002)
  Pyruvate oxidation, pyruvate => acetyl-CoA (M00307)
